Pantothenate and CoA biosynthesis in [Ruminococcus] sp. 2789STDY5608794 & sp. 2789STDY5834890 / Firmicutes bacterium CAG:56 (metagenomic species pangenome msp_0164)
Subsystem of Gut microbiome atlas model msp_0164, a genome-scale metabolic model of [Ruminococcus] sp. 2789STDY5608794 & sp. 2789STDY5834890 / Firmicutes bacterium CAG:56 (metagenomic species pangenome msp_0164). It holds 13 reactions.
The model file names no subsystems; reactions are grouped by the subsystem or pathway that their identifiers have in BiGG, VMH, KEGG or MetaCyc, so a group may be only a fragment of its pathway.

reaction | equation | compartment | EC | gene rule | PMID
rxn00003: 2-Acetolactate pyruvate-lyase (carboxylating) | 2 Pyruvate + H+ → CO2 + ALCTT | cytosol | 2.2.1.6, 4.1.3.18 | - | -
rxn02186: 2,3-Dihydroxy-3-methylbutanoate:NADP+ oxidoreductase (isomerizing) | NADPH + H+ + ALCTT → NADP + 2,3-Dihydroxy-isovalerate | cytosol | 1.1.1.86 | - | -
rxn00898: 2,3-Dihydroxy-3-methylbutanoate hydro-lyase | 2,3-Dihydroxy-isovalerate → H2O + 3-Methyl-2-oxobutanoate | cytosol | 4.2.1.9 | - | -
rxn01790: (R)-Pantoate:NADP+ 2-oxidoreductase | NADPH + H+ + 2-Dehydropantoate → NADP + Pantoate | cytosol | 1.1.1.169 | - | -
rxn02128: ATP:pantothenate 4'-phosphotransferase | ATP + Pantetheine → ADP + Phosphopantetheine | cytosol | 2.7.1.33, 2.7.1.34 | - | -
rxn02175: ATP:pantetheine-4'-phosphate adenylyltransferase | ATP + Phosphopantetheine ⇌ PPi + Dephospho-CoA | cytosol | 2.7.7.3 | - | -
rxn00100: ATP:dephospho-CoA 3'-phosphotransferase | ATP + Dephospho-CoA → ADP + CoA | cytosol | 2.7.1.24 | - | -
rxn02176: Dephospho-CoA nucleotidohydrolase | H2O + Dephospho-CoA → AMP + Phosphopantetheine | cytosol | 3.6.1.9 | - | -
rxn03047: ATP:pantothenate 4'-phosphotransferase | ATP + N-Pantothenoylcysteine ⇌ ADP + (R)-4'-Phosphopantothenoyl-L-cysteine | cytosol | 2.7.1.33 | - | -
rxn02341: N-[(R)-4'-Phosphopantothenoyl]-L-cysteine carboxy-lyase | H+ + (R)-4'-Phosphopantothenoyl-L-cysteine → CO2 + Phosphopantetheine | cytosol | 4.1.1.36 | - | -
rxn06023: CoA:apo-[acyl-carrier-protein] pantetheinephosphotransferase | CoA + apo-ACP → Adenosine 3-5-bisphosphate + ACP | cytosol | 2.7.8.7 | - | -
rxn12510: ATP:pantothenate 4'-phosphotransferase | ATP + PAN → ADP + 4-phosphopantothenate | cytosol | 2.7.1.33 | - | -
rxn09177: phosphopantothenate-cysteine ligase | CTP + L-Cysteine + 4-phosphopantothenate → PPi + CMP + (R)-4'-Phosphopantothenoyl-L-cysteine | cytosol | 6.3.2.5 | - | -